One subsystem of KBase model GCF_000016745.1, a genome-scale metabolic model of Geotalea uraniireducens Rf4: 7 reactions and 5 genes.
The model file names no subsystems; reactions are grouped by the subsystem or pathway that their identifiers have in BiGG, VMH, KEGG or MetaCyc, so a group may be only a fragment of its pathway.

1. 5-methyltetrahydrofolate:NADP+ oxidoreductase, EC 1.5.1.20
   NADP + 5-Methyltetrahydrofolate <-> NADPH + H+ + 5-10-Methylenetetrahydrofolate  (cytosol)
   Genes: GURA_RS03610 and GURA_RS05985

2. 5,10-methylenetetrahydrofolate:NADP+ oxidoreductase, EC 1.5.1.5
   NADP + 5-10-Methylenetetrahydrofolate <-> NADPH + 5-10-Methenyltetrahydrofolate  (cytosol)
   Genes: GURA_RS05975

3. 5,10-Methenyltetrahydrofolate 5-hydrolase(decyclizing), EC 3.5.4.9
   H2O + 5-10-Methenyltetrahydrofolate <-> H+ + 10-Formyltetrahydrofolate  (cytosol)
   Genes: GURA_RS05975

4. 5-methyltetrahydrofolate:NAD+ oxidoreductase, EC 1.5.1.20
   NAD + 5-Methyltetrahydrofolate <-> NADH + H+ + 5-10-Methylenetetrahydrofolate  (cytosol)
   Genes: GURA_RS03610 and GURA_RS05985

5. 5-Formyltetrahydrofolate cyclo-ligase (ADP-forming), EC 6.3.3.2
   ATP + 5-Formyltetrahydrofolate -> ADP + Phosphate + 5-10-Methenyltetrahydrofolate  (cytosol)
   Genes: GURA_RS05590

6. 5,6,7,8-Tetrahydrofolate:NADP+ oxidoreductase, EC 1.5.1.3
   NADP + Tetrahydrofolate <-> NADPH + H+ + Dihydrofolate  (cytosol)
   Genes: GURA_RS04710

7. Dihydrofolate:NADP+ oxidoreductase, EC 1.5.1.3
   NADP + Dihydrofolate <-> NADPH + H+ + Folate  (cytosol)
   Genes: GURA_RS04710

Subsystem: One carbon pool by folate